Coproplasma_avistercoris_corn_gapFilled_adapted (ParkinsonLab/Chicken_microbiome): mycolyl-arabinogalactan-peptidoglycan complex biosynthesis
Organism: an organism or community that the file does not name
4 reactions and 2 genes.

1. UDPglucose 4-epimerase, EC 5.1.3.2
   UDP-glucose ⇌ UDP-galactose  (cytosol)
   Genes: k141_374_10122_9124
   MetaNetX MNXR105057

2. UDP-D-galactopyranose furanomutase, EC 5.4.99.9
   UDP-galactose ⇌ UDP-D-galacto-1,4-furanose  (cytosol)
   Genes: k141_742_15008_16093
   KEGG R00505; MetaNetX MNXR105058

3. UDP-N-acetyl-D-glucosamine 4-epimerase, EC 5.1.3.2
   UDP-N-acetylglucosamine ⇌ UDP-N-acetyl-D-galactosamine  (cytosol)
   Genes: k141_374_10122_9124
   KEGG R00418; MetaNetX MNXR105027

4. dTDPglucose 4-epimerase, EC 5.1.3.2
   dTDPglucose ⇌ dTDP-galactose  (cytosol)
   Genes: k141_374_10122_9124
   KEGG R02984; MetaNetX MNXR107867